One subsystem of 1167628.4 (emmamglass/ProbioticsAndWomensHealth), a genome-scale metabolic model of Actinomyces massiliensis 4401292: 5 reactions and 6 genes.
The model file names no subsystems; reactions are grouped by the subsystem or pathway that their identifiers have in BiGG, VMH, KEGG or MetaCyc, so a group may be only a fragment of its pathway.
The model names genes by KEGG entries, such as ahw:NCTC11636_00086. These are probably homologs, not this organism's own genes.

reaction | equation | compartment | EC | gene rule | PMID
2-Hydroxybutyrate:NAD+ oxidoreductase | 2-Hydroxybutyrate + NAD <=> NADH + H+ + 2-Oxobutyrate | cytosol | 1.1.1.27 | ahw:NCTC11636_00086 | -
2-Oxobutanoate formate lyase | 2-Oxobutyrate + CoA <=> Propionyl-CoA + Formate | cytosol | 2.3.1.-, 2.3.1.54 | avc:NCTC10951_00650 or acq:AM609_07260 | -
PTAALT-RXN | Phosphate + Propionyl-CoA <=> Propionyl phosphate + CoA | cytosol | 2.3.1.-, 2.3.1.222, 2.3.1.8 | actz:CWT12_10080 | -
ATP:propanoate phosphotransferase | Propionate + ATP <=> ADP + Propionyl phosphate | cytosol | 2.7.2.1, 2.7.2.15 | air:NCTC12972_01371 | -
Propane-1,2-diol:NAD+ oxidoreductase | 1,2-Propanediol + NAD <=> NADH + H+ + L-Lactaldehyde | cytosol | 1.1.1.77 | paus:NCTC13651_02019 | -

Subsystem: Propanoate metabolism